Pathway: Nicotinate and nicotinamide metabolism - Yersinia pestis D106004
KEGG pathway ypd00760
Organism: Yersinia pestis D106004 (Prokaryotes > Bacteria > Enterobacteria > Yersinia)
Genes are placed on KEGG's reference pathway by orthology. The organism may not use every step.
Class: Metabolism > Metabolism of cofactors and vitamins

[NAD biosynthesis, aspartate => quinolinate => NAD (module M00115, complete in this genome)]
1) L-Aspartate => Iminoaspartate. L-Aspartate + Oxygen <=> Iminoaspartate + Hydrogen peroxide (R00481, EC 1.4.3.16). Catalysed by L-aspartate oxidase: nadB (YPD4_2321).
2) Iminoaspartate => Quinolinate. Quinolinate + 2 H2O + Orthophosphate <=> Iminoaspartate + Glycerone phosphate (R04292, EC 2.5.1.72). Catalysed by quinolinate synthase: nadA (YPD4_0980).
3) Quinolinate => Nicotinate D-ribonucleotide. Nicotinate D-ribonucleotide + Diphosphate + CO2 <=> Quinolinate + 5-Phospho-alpha-D-ribose 1-diphosphate (R03348, EC 2.4.2.19). Catalysed by nicotinate-nucleotide pyrophosphorylase (carboxylating): nadC (YPD4_3008).
4) Nicotinate D-ribonucleotide <=> Deamino-NAD+. ATP + Nicotinate D-ribonucleotide <=> Diphosphate + Deamino-NAD+ (R03005, EC 2.7.7.1, 2.7.7.18). Catalysed by nicotinate-nucleotide adenylyltransferase: nadD (YPD4_2413); HTH-type transcriptional regulator, transcriptional repressor of NAD biosynthesis genes: nadR (YPD4_0383).
5) Deamino-NAD+ => NAD+. ATP + Deamino-NAD+ + L-Glutamine + H2O <=> AMP + Diphosphate + NAD+ + L-Glutamate (R00257, EC 6.3.5.1). Catalysed by NAD+ synthase (glutamine-hydrolysing): nadE (YPD4_2293).

[Further reactions]
  Succinate semialdehyde => Succinate. Succinate semialdehyde + NAD+ + H2O <=> Succinate + NADH + H+ (R00713, EC 1.2.1.16). Catalysed by succinate-semialdehyde dehydrogenase / glutarate-semialdehyde dehydrogenase: gabD (YPD4_3159), YPD4_1140.
  Succinate semialdehyde => Succinate. Succinate semialdehyde + NADP+ + H2O <=> Succinate + NADPH + H+ (R00714, EC 1.2.1.16, 1.2.1.79). Catalysed by succinate-semialdehyde dehydrogenase / glutarate-semialdehyde dehydrogenase: gabD, YPD4_1140.
  Nicotinate D-ribonucleotide <=> Nicotinate. Nicotinate D-ribonucleotide + Diphosphate + ADP + Orthophosphate <=> Nicotinate + 5-Phospho-alpha-D-ribose 1-diphosphate + ATP + H2O + H+ (R01724, EC 6.3.4.21). Catalysed by nicotinate phosphoribosyltransferase: pncB (YPD4_1255).
  Nicotinate D-ribonucleotide => Nicotinate D-ribonucleoside. Nicotinate D-ribonucleotide + H2O <=> Nicotinate D-ribonucleoside + Orthophosphate (R03346, EC 3.1.3.5). Catalysed by 5'-nucleotidase: nagD (YPD4_2397); 5'/3'-nucleotidase: YPD4_2943; 5'-nucleotidase / UDP-sugar diphosphatase: YPD4_2712.
  Nicotinate D-ribonucleoside <=> Nicotinate. Nicotinate D-ribonucleoside + Orthophosphate <=> Nicotinate + alpha-D-Ribose 1-phosphate + H+ (R02295, EC 2.4.2.1). Catalysed by purine-nucleoside phosphorylase: xapA (YPD4_1020); purine-nucleoside phosphorylase: deoD (YPD4_0379).
  Deamino-NAD+ => Nicotinate D-ribonucleotide. Deamino-NAD+ + H2O <=> AMP + Nicotinate D-ribonucleotide (R03004, EC 3.6.1.22, 3.6.1.9). Catalysed by NAD+ diphosphatase: nudC (YPD4_3289); nucleoside triphosphate diphosphatase: YPD4_2962.
  Nicotinamide => Nicotinate. Nicotinamide + H2O <=> Nicotinate + Ammonia (R01268, EC 3.5.1.19). Catalysed by nicotinamidase/pyrazinamidase: pncA (YPD4_1899).
  NAD+ => Nicotinamide D-ribonucleotide. NAD+ + H2O <=> AMP + Nicotinamide D-ribonucleotide (R00103, EC 3.6.1.22, 3.6.1.9). Catalysed by NAD+ diphosphatase: nudC; nucleoside triphosphate diphosphatase: YPD4_2962.
  Nicotinamide D-ribonucleotide <=> NAD+. ATP + Nicotinamide D-ribonucleotide <=> Diphosphate + NAD+ (R00137, EC 2.7.7.1, 2.7.7.18). Catalysed by nicotinate-nucleotide adenylyltransferase: nadD; HTH-type transcriptional regulator, transcriptional repressor of NAD biosynthesis genes: nadR.
  NAD+ => NADP+. ATP + NAD+ <=> ADP + NADP+ (R00104, EC 2.7.1.23). Catalysed by NAD+ kinase: ppnK (YPD4_0962).
  NAD+ <=> NADP+. NADPH + NAD+ <=> NADP+ + NADH (R00112, EC 1.6.1.1). Catalysed by NAD(P) transhydrogenase: sthA (YPD4_3448).
  NAD+ => Nicotinamide. NAD+ + Histone N6-acetyl-L-lysine + H2O <=> Nicotinamide + Histone-L-lysine + O-Acetyl-ADP-ribose + H+ (R10633, EC 2.3.1.286). Catalysed by NAD-dependent protein deacetylase/lipoamidase: YPD4_2103.
  NAD+ => Nicotinamide. NAD+ + Protein N6-acetyl-L-lysine + H2O <=> Nicotinamide + Protein lysine + O-Acetyl-ADP-ribose + H+ (R10634, EC 2.3.1.286). Catalysed by NAD-dependent protein deacetylase/lipoamidase: YPD4_2103.
  NAD+ <=> NADP+. NADPH + NAD+ + H+ <=> NADP+ + NADH + H+ (R13176, EC 7.1.1.1). Catalysed by proton-translocating NAD(P)+ transhydrogenase subunit alpha: pntA (YPD4_2017); proton-translocating NAD(P)+ transhydrogenase subunit beta: YPD4_2016.
  Nicotinamide D-ribonucleotide => Nicotinate D-ribonucleotide. Nicotinamide D-ribonucleotide + H2O <=> Nicotinate D-ribonucleotide + Ammonia (R02322, EC 3.5.1.42). Catalysed by nicotinamide-nucleotide amidase: YPD4_2898.
  Nicotinamide D-ribonucleotide => Nicotinamide-beta-riboside. Nicotinamide D-ribonucleotide + H2O <=> Nicotinamide-beta-riboside + Orthophosphate (R02323, EC 3.1.3.5). Catalysed by 5'-nucleotidase: nagD; 5'/3'-nucleotidase: YPD4_2943; 5'-nucleotidase / UDP-sugar diphosphatase: YPD4_2712.
  Nicotinamide-beta-riboside <=> Nicotinamide. Nicotinamide-beta-riboside + Orthophosphate <=> Nicotinamide + alpha-D-Ribose 1-phosphate (R02294, EC 2.4.2.1). Catalysed by purine-nucleoside phosphorylase: xapA; purine-nucleoside phosphorylase: deoD.
  Nicotinamide-beta-riboside => Nicotinamide D-ribonucleotide. ATP + Nicotinamide-beta-riboside <=> ADP + Nicotinamide D-ribonucleotide (R02324, EC 2.7.1.22). Catalysed by HTH-type transcriptional regulator, transcriptional repressor of NAD biosynthesis genes: nadR.

[Modules complete in this genome]
  NAD biosynthesis, aspartate => quinolinate => NAD (M00115)
